blankName (QuantitativeBiology/ai-hackathon-humangem): Transport reactions (part 11 of 19)
Organism: Homo sapiens
4157 reactions and 563 genes.

- dCDP [mitochondria] + dTTP [cytosol] => dCDP [cytosol] + dTTP [mitochondria]. MAR07840, encoded by SLC25A19.
- dTTP [cytosol] <=> dTTP [mitochondria]. Transport of dTTP into Mitochondria, encoded by SLC25A33. PMID 25320081.
- dTTP [cytosol] + UTP [mitochondria] <=> dTTP [mitochondria] + UTP [cytosol]. MAR20160, encoded by SLC25A33. PMID 25320081.
- GTP [cytosol] + UTP [mitochondria] <=> GTP [mitochondria] + UTP [cytosol]. MAR20155, encoded by SLC25A33. PMID 25320081.
- GDP [cytosol] + UTP [mitochondria] <=> GDP [mitochondria] + UTP [cytosol]. MAR20156, encoded by SLC25A33. PMID 25320081.
- dGTP [cytosol] + UTP [mitochondria] <=> dGTP [mitochondria] + UTP [cytosol]. MAR20157, encoded by SLC25A33. PMID 25320081.
- dGDP [cytosol] + UTP [mitochondria] <=> dGDP [mitochondria] + UTP [cytosol]. MAR20158, encoded by SLC25A33. PMID 25320081.
- dGDP [cytosol] + dUDP [mitochondria] <=> dGDP [mitochondria] + dUDP [cytosol]. MAR07810, encoded by SLC25A19.
- dGDP [mitochondria] + dUTP [cytosol] => dGDP [cytosol] + dUTP [mitochondria]. MAR07829, encoded by SLC25A19.
- ATP [mitochondria] + dGDP [cytosol] => ATP [cytosol] + dGDP [mitochondria]. MAR06333, encoded by SLC25A19. PMID 14598172.
- dGDP [mitochondria] + dTTP [cytosol] => dGDP [cytosol] + dTTP [mitochondria]. MAR07837, encoded by SLC25A19.
- ADP [mitochondria] + dGDP [cytosol] => ADP [cytosol] + dGDP [mitochondria]. MAR06336, encoded by SLC25A19. PMID 14598172.
- dCTP [cytosol] + dGDP [mitochondria] => dCTP [mitochondria] + dGDP [cytosol]. MAR07843, encoded by SLC25A19.
- dGDP [mitochondria] + dGTP [cytosol] => dGDP [cytosol] + dGTP [mitochondria]. MAR07851, encoded by SLC25A19.
- dATP [cytosol] + dGDP [mitochondria] => dATP [mitochondria] + dGDP [cytosol]. MAR07853, encoded by SLC25A19.
- ADP [mitochondria] + dUDP [cytosol] => ADP [cytosol] + dUDP [mitochondria]. MAR06337, encoded by SLC25A19. PMID 14598172.
- dUDP [mitochondria] + dUTP [cytosol] => dUDP [cytosol] + dUTP [mitochondria]. MAR07828, encoded by SLC25A19.
- dUDP [cytosol] <=> dUDP [nucleus]. MAR07858, no gene assigned.
- dTTP [cytosol] + dUDP [mitochondria] => dTTP [mitochondria] + dUDP [cytosol]. MAR07835, encoded by SLC25A19.
- dATP [cytosol] + dUDP [mitochondria] => dATP [mitochondria] + dUDP [cytosol]. MAR07839, encoded by SLC25A19.
- dCTP [cytosol] + dUDP [mitochondria] => dCTP [mitochondria] + dUDP [cytosol]. MAR07842, encoded by SLC25A19.
- dGTP [cytosol] + dUDP [mitochondria] => dGTP [mitochondria] + dUDP [cytosol]. MAR07849, encoded by SLC25A19.
- ITP [cytosol] + UTP [mitochondria] <=> ITP [mitochondria] + UTP [cytosol]. MAR20159, encoded by SLC25A33. PMID 25320081.
- ITP [cytosol] <=> ITP [mitochondria]. MAR07897, no gene assigned.
- dTDP [cytosol] + UTP [mitochondria] <=> dTDP [mitochondria] + UTP [cytosol]. MAR20161, encoded by SLC25A33. PMID 25320081.
- dTDP [mitochondria] + dUTP [cytosol] => dTDP [cytosol] + dUTP [mitochondria]. MAR07827, encoded by SLC25A19.
- ATP [mitochondria] + dTDP [cytosol] => ATP [cytosol] + dTDP [mitochondria]. MAR07815, encoded by SLC25A19.
- dTDP [mitochondria] + dTTP [cytosol] => dTDP [cytosol] + dTTP [mitochondria]. MAR07836, encoded by SLC25A19.
- ADP [mitochondria] + dTDP [cytosol] => ADP [cytosol] + dTDP [mitochondria]. MAR07816, encoded by SLC25A19.
- dATP [cytosol] + dTDP [mitochondria] => dATP [mitochondria] + dTDP [cytosol]. MAR07848, encoded by SLC25A19.
- dTDP [cytosol] <=> dTDP [nucleus]. MAR07856, no gene assigned.
- dGTP [cytosol] + dTDP [mitochondria] => dGTP [mitochondria] + dTDP [cytosol]. MAR07850, encoded by SLC25A19.
- UDP [cytosol] + UTP [mitochondria] <=> UDP [mitochondria] + UTP [cytosol]. MAR20162, encoded by SLC25A33. PMID 25320081.
- UTP [cytosol] <=> UTP [mitochondria]. MAR20166, encoded by SLC25A36 or SLC25A33. PMID 25320081.
- dCDP [mitochondria] + dCTP [cytosol] => dCDP [cytosol] + dCTP [mitochondria]. MAR07841, encoded by SLC25A19.
- dCDP [mitochondria] + dGTP [cytosol] => dCDP [cytosol] + dGTP [mitochondria]. MAR07852, encoded by SLC25A19.
- dADP [mitochondria] + dTTP [cytosol] => dADP [cytosol] + dTTP [mitochondria]. MAR07838, encoded by SLC25A19.
- dADP [mitochondria] + dCTP [cytosol] => dADP [cytosol] + dCTP [mitochondria]. MAR07844, encoded by SLC25A19.
- dADP [mitochondria] + dGTP [cytosol] => dADP [cytosol] + dGTP [mitochondria]. MAR07847, encoded by SLC25A19.
- dADP [mitochondria] + dATP [cytosol] => dADP [cytosol] + dATP [mitochondria]. MAR07854, encoded by SLC25A19.
- ATP [mitochondria] + dUTP [cytosol] => ATP [cytosol] + dUTP [mitochondria]. MAR06340, encoded by SLC25A19. PMID 14598172.
- ADP [mitochondria] + dUTP [cytosol] => ADP [cytosol] + dUTP [mitochondria]. MAR06343, encoded by SLC25A19. PMID 14598172.
- UMP [cytosol] <=> UMP [lysosome]. MAR07715, no gene assigned.
- UMP [cytosol] => UMP [Golgi apparatus]. MAR00917, no gene assigned.
- UDP-galactose [cytosol] + UMP [Golgi apparatus] <=> UDP-galactose [Golgi apparatus] + UMP [cytosol]. MAR00918, encoded by SLC35A3 or SLC35D2 or SLC35B4.
- UDP-xylose [cytosol] + UMP [Golgi apparatus] <=> UDP-xylose [Golgi apparatus] + UMP [cytosol]. MAR04125, encoded by SLC35B4.
- UDP-glucuronate [cytosol] + UMP [Golgi apparatus] <=> UDP-glucuronate [Golgi apparatus] + UMP [cytosol]. MAR07204, no gene assigned.
- UDP-N-acetyl-D-galactosamine [cytosol] + UMP [Golgi apparatus] <=> UDP-N-acetyl-D-galactosamine [Golgi apparatus] + UMP [cytosol]. MAR07433, encoded by SLC35A2.
- UDP-N-acetylglucosamine [cytosol] + UMP [Golgi apparatus] <=> UDP-N-acetylglucosamine [Golgi apparatus] + UMP [cytosol]. MAR07434, encoded by SLC35D2.
- UDP-glucose [cytosol] + UMP [Golgi apparatus] <=> UDP-glucose [Golgi apparatus] + UMP [cytosol]. MAR08857, encoded by SLC35A3 or SLC35D2 or SLC35B4.
- UDP-xylose [endoplasmic reticulum] + UMP [cytosol] => UDP-xylose [cytosol] + UMP [endoplasmic reticulum]. MAR04126, no gene assigned. PMID 9759482.
- UDP-glucose [cytosol] + UMP [endoplasmic reticulum] <=> UDP-glucose [endoplasmic reticulum] + UMP [cytosol]. MAR04879, no gene assigned. PMID 9759482.
- UDP-glucose [cytosol] <=> UDP-glucose [endoplasmic reticulum]. MAR04878, no gene assigned. PMID 7050120.
- UDP-glucuronate [cytosol] + UMP [endoplasmic reticulum] <=> UDP-glucuronate [endoplasmic reticulum] + UMP [cytosol]. MAR04880, encoded by SLC35D1. PMID 9759482.
- UDP-glucuronate [cytosol] <=> UDP-glucuronate [endoplasmic reticulum]. MAR04123, no gene assigned. PMID 16611737, 18307097.
- UDP-N-acetyl-D-galactosamine [cytosol] + UMP [endoplasmic reticulum] <=> UDP-N-acetyl-D-galactosamine [endoplasmic reticulum] + UMP [cytosol]. MAR08369, encoded by SLC35D1.
- UMP [cytosol] <=> UMP [endoplasmic reticulum]. MAR08859, no gene assigned.
- UDP-N-acetylglucosamine [cytosol] + UMP [endoplasmic reticulum] => UDP-N-acetylglucosamine [endoplasmic reticulum] + UMP [cytosol]. MAR04881, encoded by SLC35D2. PMID 12759756, 17466261, 9759482.
- UDP-galactose [cytosol] + UMP [endoplasmic reticulum] => UDP-galactose [endoplasmic reticulum] + UMP [cytosol]. MAR06385, encoded by SLC35A2. PMID 12759756.
- IMP [extracellular] <=> IMP [cytosol]. Transport of IMP, no gene assigned.
- IDP [cytosol] <=> IDP [nucleus]. MAR08909, no gene assigned.
- ITP [cytosol] <=> ITP [extracellular]. MAR07898, no gene assigned.
- ITP [cytosol] <=> ITP [nucleus]. MAR07795, no gene assigned.
- dGMP [cytosol] <=> dGMP [lysosome]. MAR08492, no gene assigned.
- dGMP [cytosol] <=> dGMP [nucleus]. MAR13085, no gene assigned.
- ATP [mitochondria] + dGTP [cytosol] => ATP [cytosol] + dGTP [mitochondria]. MAR06339, encoded by SLC25A19. PMID 14598172.
- ADP [mitochondria] + dGTP [cytosol] => ADP [cytosol] + dGTP [mitochondria]. MAR06342, encoded by SLC25A19. PMID 14598172.
- dGTP [cytosol] <=> dGTP [nucleus]. MAR07862, no gene assigned.
- GMP [cytosol] <=> GMP [nucleus]. MAR08894, no gene assigned.
- GMP [cytosol] <=> GMP [lysosome]. MAR07727, no gene assigned.
- GMP [cytosol] <=> GMP [Golgi apparatus]. MAR07331, no gene assigned.
- GDP-L-fucose [cytosol] + GMP [Golgi apparatus] <=> GDP-L-fucose [Golgi apparatus] + GMP [cytosol]. MAR07733, encoded by SLC35C1.
- dCMP [cytosol] <=> dCMP [lysosome]. MAR08490, no gene assigned.
- dCMP [extracellular] <=> dCMP [cytosol]. Transport of dCMP, no gene assigned.
- dCMP [mitochondria] <=> dCMP [cytosol]. DCMPtm, no gene assigned.
- ADP [mitochondria] + dCTP [cytosol] => ADP [cytosol] + dCTP [mitochondria]. MAR07845, encoded by SLC25A19.
- ATP [mitochondria] + dCTP [cytosol] => ATP [cytosol] + dCTP [mitochondria]. MAR07846, encoded by SLC25A19.
- dCTP [cytosol] <=> dCTP [nucleus]. MAR07860, no gene assigned.
- malonate [cytosol] + Pi [mitochondria] => malonate [mitochondria] + Pi [cytosol]. MAR04870, encoded by SLC25A10. PMID 14598172, 10585886, 4424886, 4441366, 5099217, 8329439.
- NH3 [cytosol] <=> NH3 [mitochondria]. MAR04874, no gene assigned. PMID 3888072.
- H2O [cytosol] <=> H2O [mitochondria]. MAR04888, encoded by AQP8. PMID 3888072, 4684694.
- O2 [cytosol] <=> O2 [mitochondria]. MAR04898, no gene assigned.
- ATP [cytosol] + Pi [mitochondria] => ATP [mitochondria] + Pi [cytosol]. MAR04905, no gene assigned. PMID 8132483.
- CoA [cytosol] <=> CoA [mitochondria]. MAR04914, encoded by SLC25A16 or SLC25A42. PMID 14598172, 19429682.
- CO2 [cytosol] <=> CO2 [mitochondria]. MAR04922, no gene assigned. PMID 3888072, 911815.
- urea [cytosol] <=> urea [mitochondria]. MAR04951, encoded by AQP9. PMID 10505683, 10747366, 11546670, 12571750, 12856182, 8514890, 9124577.
- thymine [cytosol] => thymine [mitochondria]. MAR04979, no gene assigned. PMID 12838422, 168203, 3728675, 8438778, 12006583, 14747464, 16595656, 17187757, 17279066, 6778226, 7479738, 7419607, 1260500.
- dGMP [mitochondria] => dGMP [cytosol]. MAR04998, no gene assigned.
- dihydrothymine [mitochondria] => dihydrothymine [cytosol]. MAR05014, no gene assigned. PMID 1260500.
- dihydrothymine [cytosol] + Na+ [cytosol] <=> Na+ [extracellular] + dihydrothymine [extracellular]. Transport of 5, 6-Dihydrothymine, Sodium Symport (EC 3.1.1.4), no gene assigned.
- dihydrothymine [cytosol] <=> dihydrothymine [extracellular]. Transport of 5, 6-Dihydrothymine, Diffusion (EC 3.1.1.4), no gene assigned.
- NH4+ [cytosol] <=> NH4+ [mitochondria]. MAR05022, encoded by RHAG or RHBG or RHCG.
- guanosine [mitochondria] => guanosine [cytosol]. MAR05036, encoded by SLC29A1. PMID 12838422, 12006583, 14747464, 16595656, 17187757, 17279066, 7479738.
- guanosine [cytosol] <=> guanosine [extracellular]. MAR05037, encoded by SLC29A1 or SLC29A2. PMID 12838422, 12006583, 14747464, 16595656, 17187757, 17279066, 7479738.
- guanosine [extracellular] + Na+ [extracellular] => guanosine [cytosol] + Na+ [cytosol]. MAR05129, encoded by SLC28A2 or SLC28A3. PMID 12856181, 10772724.
- guanosine [cytosol] <=> guanosine [lysosome]. MAR07729, encoded by SLC29A3.
- guanosine [extracellular] + H+ [extracellular] <=> guanosine [cytosol] + H+ [cytosol]. Guanosine Transport in via Proton Symport Reversible, encoded by SLC28A3.
- guanosine [extracellular] + 2 Na+ [extracellular] => guanosine [cytosol] + 2 Na+ [cytosol]. MAR06360, encoded by SLC28A3. PMID 12856181.
- Pi [cytosol] + H+ [inner mitochondria] => H+ [mitochondria] + Pi [mitochondria]. MAR05043, encoded by SLC25A3. PMID 14598172, 18406340, 2670944, 8132483.
- mitoApo-[ACP] [cytosol] => mitoApo-[ACP] [mitochondria]. MAR05222, no gene assigned.
- mitothioredoxin [cytosol] => mitothioredoxin [mitochondria]. MAR05223, no gene assigned.
- STAR [mitochondria] => STAR [cytosol]. MAR05225, no gene assigned.
- STAR [cytosol] => STAR [lysosome]. MAR05224, no gene assigned.
- apocytochrome-C [cytosol] <=> apocytochrome-C [mitochondria]. MAR05227, no gene assigned.
- dTMP [cytosol] <=> dTMP [mitochondria]. MAR05304, no gene assigned. PMID 17124168.
- propanoyl-CoA [cytosol] <=> propanoyl-CoA [mitochondria]. MAR05361, no gene assigned.
- ADP [cytosol] + ATP [mitochondria] <=> ADP [mitochondria] + ATP [cytosol]. ATP:ADP phosphatransferase, encoded by SLC25A5 or SLC25A4 or SLC25A6. PMID 1459, 18406340, 8132483, 14598172.
- ATP [mitochondria] + dATP [cytosol] => ATP [cytosol] + dATP [mitochondria]. MAR06338, encoded by SLC25A19. PMID 14598172.
- ADP [mitochondria] + dATP [cytosol] => ADP [cytosol] + dATP [mitochondria]. MAR06341, encoded by SLC25A19. PMID 14598172.
- 3-carboxy-alpha-chromanol [cytosol] <=> 3-carboxy-alpha-chromanol [mitochondria]. MAR06438, no gene assigned.
- gamma-carboxyethyl-hydroxychroman [mitochondria] => gamma-carboxyethyl-hydroxychroman [cytosol]. MAR06454, no gene assigned.
- 5-carboxy-gamma-chromanol [mitochondria] + H+ [mitochondria] => 5-carboxy-gamma-chromanol [cytosol] + H+ [cytosol]. MAR06455, no gene assigned.
- 13-carboxy-gamma-tocopherol [cytosol] => 13-carboxy-gamma-tocopherol [mitochondria]. MAR06469, no gene assigned.
- FAD [mitochondria] + FADH2 [cytosol] <=> FAD [cytosol] + FADH2 [mitochondria]. MAR06513, no gene assigned.
- hydrogen-cyanide [cytosol] <=> hydrogen-cyanide [mitochondria]. MAR06517, no gene assigned.
- thioredoxin [cytosol] + H+ [inner mitochondria] => H+ [mitochondria] + thioredoxin [mitochondria]. MAR06618, no gene assigned.
- oxidized thioredoxin [cytosol] + H+ [inner mitochondria] => H+ [mitochondria] + oxidized thioredoxin [mitochondria]. MAR06620, no gene assigned.
- 4-hydroxybenzoate [cytosol] <=> 4-hydroxybenzoate [mitochondria]. MAR06890, no gene assigned.
- all-trans-decaprenyl-diphosphate [cytosol] <=> all-trans-decaprenyl-diphosphate [mitochondria]. MAR06902, no gene assigned.
- H+ [cytosol] => H+ [mitochondria]. MAR07638, encoded by SLC25A14 or UCP1 or SLC25A27 or UCP3 or UCP2.
- glyoxalate [cytosol] <=> glyoxalate [mitochondria]. MAR07708, no gene assigned.
- succinyl-CoA [cytosol] + H+ [inner mitochondria] => H+ [mitochondria] + succinyl-CoA [mitochondria]. MAR07757, encoded by DBI.
- SAH [cytosol] + SAM [mitochondria] <=> SAH [mitochondria] + SAM [cytosol]. MAR07769, encoded by SLC25A26. PMID 14674884.
- ATP [mitochondria] + dTTP [cytosol] => ATP [cytosol] + dTTP [mitochondria]. MAR07833, encoded by SLC25A19.
- ADP [mitochondria] + dTTP [cytosol] => ADP [cytosol] + dTTP [mitochondria]. MAR07834, encoded by SLC25A19.
- dITP [cytosol] <=> dITP [mitochondria]. MAR07899, no gene assigned.
- 10-formyl-THF-glu(5) [mitochondria] => 10-formyl-THF-glu(5) [cytosol]. MAR07914, no gene assigned.
- 10-formyl-THF-glu(5) [cytosol] => 10-formyl-THF-glu(5) [lysosome]. MAR07915, no gene assigned.
- 10-formyl-THF-glu(6) [mitochondria] => 10-formyl-THF-glu(6) [cytosol]. MAR07917, no gene assigned.
- 10-formyl-THF-glu(6) [cytosol] => 10-formyl-THF-glu(6) [lysosome]. MAR07918, no gene assigned.
- 10-formyl-THF-glu(7) [mitochondria] => 10-formyl-THF-glu(7) [cytosol]. MAR07923, no gene assigned.
- 10-formyl-THF-glu(7) [cytosol] => 10-formyl-THF-glu(7) [lysosome]. MAR07924, no gene assigned.
- vitamin D2 [cytosol] <=> vitamin D2 [mitochondria]. MAR07995, no gene assigned.
- 25-hydroxyvitamin D2 [cytosol] <=> 25-hydroxyvitamin D2 [mitochondria]. MAR07998, no gene assigned.
- (24R)-24,25-dihydroxycalciol [mitochondria] => (24R)-24,25-dihydroxycalciol [cytosol]. MAR08000, no gene assigned.
- (24R)-24,25-dihydroxycalciol [cytosol] => (24R)-24,25-dihydroxycalciol [extracellular]. MAR08007, no gene assigned.
- 24R,25-dihyoxyvitamin D2 [mitochondria] => 24R,25-dihyoxyvitamin D2 [cytosol]. MAR08001, no gene assigned.
- 24R,25-dihyoxyvitamin D2 [cytosol] => 24R,25-dihyoxyvitamin D2 [extracellular]. MAR08002, no gene assigned.
- calcidiol [cytosol] <=> calcidiol [mitochondria]. MAR08009, no gene assigned.
- L-3-amino-isobutanoate [mitochondria] => L-3-amino-isobutanoate [cytosol]. MAR08089, encoded by ABAT.
- L-3-amino-isobutanoate [cytosol] => L-3-amino-isobutanoate [extracellular]. MAR08090, no gene assigned.
- L-3-amino-isobutanoate [extracellular] + 2 Na+ [extracellular] <=> L-3-amino-isobutanoate [cytosol] + 2 Na+ [cytosol]. 3-Amino-Isobutyrate Transport, Sodium Symport, no gene assigned. PMID 21501141, 15058382, 18195088.
- H+ [extracellular] + L-3-amino-isobutanoate [extracellular] <=> H+ [cytosol] + L-3-amino-isobutanoate [cytosol]. 3-Amino-Isobutyrate Transport, Proton Symport, no gene assigned. PMID 21501141, 15058382, 18195088.
- pentaglutamyl-folate(THF) [mitochondria] => pentaglutamyl-folate(THF) [cytosol]. MAR08120, no gene assigned.
- pentaglutamyl-folate(THF) [cytosol] => pentaglutamyl-folate(THF) [lysosome]. MAR08119, no gene assigned.
- hexaglutamyl-folate(DHF) [mitochondria] => hexaglutamyl-folate(DHF) [cytosol]. MAR08122, no gene assigned.
- hexaglutamyl-folate(DHF) [cytosol] => hexaglutamyl-folate(DHF) [lysosome]. MAR08121, no gene assigned.
- hexaglutamyl-folate(THF) [mitochondria] => hexaglutamyl-folate(THF) [cytosol]. MAR08124, no gene assigned.
- hexaglutamyl-folate(THF) [cytosol] => hexaglutamyl-folate(THF) [lysosome]. MAR08123, no gene assigned.
- heptaglutamyl-folate(DHF) [mitochondria] => heptaglutamyl-folate(DHF) [cytosol]. MAR08126, no gene assigned.
- heptaglutamyl-folate(DHF) [cytosol] => heptaglutamyl-folate(DHF) [lysosome]. MAR08125, no gene assigned.
- heptaglutamyl-folate(THF) [mitochondria] => heptaglutamyl-folate(THF) [cytosol]. MAR08128, no gene assigned.
- heptaglutamyl-folate(THF) [cytosol] => heptaglutamyl-folate(THF) [lysosome]. MAR08127, no gene assigned.
- acetaldehyde [cytosol] <=> acetaldehyde [mitochondria]. MAR08356, no gene assigned.
- O2- [cytosol] <=> O2- [mitochondria]. MAR08411, no gene assigned.
- lactaldehyde [cytosol] <=> lactaldehyde [mitochondria]. MAR08505, no gene assigned.
- (R)-S-lactoylglutathione [cytosol] <=> (R)-S-lactoylglutathione [mitochondria]. MAR08510, no gene assigned.
- indole-3-acetaldehyde [cytosol] <=> indole-3-acetaldehyde [mitochondria]. MAR08562, no gene assigned.
- cob(II)alamin [cytosol] => cob(II)alamin [mitochondria]. MAR08614, encoded by MMAA.
- N-acetyl-L-aspartate [mitochondria] => N-acetyl-L-aspartate [cytosol]. MAR08627, no gene assigned.
- 3 Na+ [cytosol] + N-acetyl-L-aspartate [cytosol] <=> 3 Na+ [extracellular] + N-acetyl-L-aspartate [extracellular]. Transport of N-Acetyl-L-Aspartate, no gene assigned. PMID 15836629.
- calcitroic acid [mitochondria] => calcitroic acid [cytosol]. MAR08655, no gene assigned.
- calcitroic acid [cytosol] => calcitroic acid [extracellular]. MAR08656, no gene assigned.
- corticosterone [cytosol] <=> corticosterone [mitochondria]. MAR08680, no gene assigned.
- hydroxypyruvate [cytosol] <=> hydroxypyruvate [mitochondria]. MAR08776, no gene assigned.
- imidazole-4-acetaldehyde [cytosol] <=> imidazole-4-acetaldehyde [mitochondria]. MAR08785, no gene assigned.
- thiocyanate [mitochondria] => thiocyanate [cytosol]. MAR08848, no gene assigned.
- thiocyanate [cytosol] <=> thiocyanate [extracellular]. MAR06514, no gene assigned.
- itaconate [cytosol] <=> itaconate [mitochondria]. MAR09174, no gene assigned.
- agmatine [cytosol] <=> agmatine [mitochondria]. MAR09194, no gene assigned.
- glycolate [mitochondria] <=> glycolate [cytosol]. MAR09675, no gene assigned.
- glycolate [cytosol] => glycolate [peroxisome]. MAR07705, no gene assigned.
- glycolate [cytosol] <=> glycolate [extracellular]. Diffusion of Glycolate, no gene assigned.
- indoleacetate [mitochondria] <=> indoleacetate [cytosol]. MAR09676, no gene assigned.
- indoleacetate [cytosol] <=> indoleacetate [extracellular]. Transport of Indole-3-Acetate, no gene assigned.
- L-1-pyrroline-3-hydroxy-5-carboxylate [mitochondria] <=> L-1-pyrroline-3-hydroxy-5-carboxylate [cytosol]. MAR09677, no gene assigned.
- GSH [cytosol] => GSH [peroxisome]. MAR09014, no gene assigned.
- GO3P [peroxisome] => GO3P [cytosol]. MAR00707, no gene assigned. PMID 11275267.
- 20-COOH-LTB4 [cytosol] <=> 20-COOH-LTB4 [peroxisome]. MAR01135, no gene assigned.
- 5-oxo-6-trans-LTB4 [cytosol] <=> 5-oxo-6-trans-LTB4 [peroxisome]. MAR01144, no gene assigned.
- 3-oxo-10(R)-hydroxy-octadeca-(6E,8E,12Z)-trienoate [cytosol] <=> 3-oxo-10(R)-hydroxy-octadeca-(6E,8E,12Z)-trienoate [peroxisome]. MAR01172, no gene assigned.
- 5-oxo-(6E)-12-epi-LTB4 [cytosol] <=> 5-oxo-(6E)-12-epi-LTB4 [peroxisome]. MAR01188, no gene assigned.
- 3-oxo-10(S)-hydroxy-octadeca-(6E,8E,12Z)-trienoate [cytosol] <=> 3-oxo-10(S)-hydroxy-octadeca-(6E,8E,12Z)-trienoate [peroxisome]. MAR01214, no gene assigned.
- 20-COOH-10,11-dihydro-LTB4 [cytosol] <=> 20-COOH-10,11-dihydro-LTB4 [peroxisome]. MAR01242, no gene assigned.
- 10,11-dihydro-LTB4-CoA [cytosol] => 10,11-dihydro-LTB4-CoA [peroxisome]. MAR01268, no gene assigned.
- 10,11-dihydro-12-epi-LTB4 [cytosol] <=> 10,11-dihydro-12-epi-LTB4 [peroxisome]. MAR01283, no gene assigned.
- (R)-mevalonate [cytosol] <=> (R)-mevalonate [peroxisome]. MAR01443, encoded by SLC16A1. PMID 17180682.
- estrone-2,3-quinone [cytosol] <=> estrone-2,3-quinone [peroxisome]. MAR02067, no gene assigned.
- estrone-3,4-quinone [cytosol] <=> estrone-3,4-quinone [peroxisome]. MAR02082, no gene assigned.
- 17beta-estradiol-3,4-quinone [cytosol] <=> 17beta-estradiol-3,4-quinone [peroxisome]. MAR02093, no gene assigned.
- 17beta-estradiol-2,3-quinone [cytosol] <=> 17beta-estradiol-2,3-quinone [peroxisome]. MAR02104, no gene assigned.
- (6Z,9Z,12Z,15Z,18Z)-tetracosapentaenoyl-CoA [cytosol] <=> (6Z,9Z,12Z,15Z,18Z)-tetracosapentaenoyl-CoA [peroxisome]. MAR02407, encoded by ABCD1.
- (6Z,9Z,12Z,15Z,18Z,21Z)-tetracosahexaenoyl-CoA [cytosol] <=> (6Z,9Z,12Z,15Z,18Z,21Z)-tetracosahexaenoyl-CoA [peroxisome]. MAR02509, encoded by ABCD1.
- 5-oxo-EPE [cytosol] <=> 5-oxo-EPE [peroxisome]. MAR02547, no gene assigned.
- ATP [cytosol] + H2O [cytosol] + propanoyl-CoA [cytosol] => ADP [cytosol] + H+ [cytosol] + Pi [cytosol] + propanoyl-CoA [peroxisome]. MAR03008, encoded by IDH3G or PDZD4 or ABCD1 or SLC6A8 or PNCK or SRPK3 or BCAP31. PMID 18619829.
- propanoyl-CoA [cytosol] <=> propanoyl-CoA [peroxisome]. MAR05362, no gene assigned.
- (13Z)-eicosenoyl-CoA [cytosol] + ATP [cytosol] + H2O [cytosol] => (13Z)-eicosenoyl-CoA [peroxisome] + ADP [cytosol] + H+ [cytosol] + Pi [cytosol]. MAR03017, encoded by IDH3G or PDZD4 or ABCD1 or SLC6A8 or PNCK or SRPK3 or BCAP31. PMID 18619829.
- tricosanoyl-CoA [cytosol] <=> tricosanoyl-CoA [peroxisome]. MAR03018, encoded by ABCD1.
- (15Z)-tetracosenoyl-CoA [cytosol] => (15Z)-tetracosenoyl-CoA [peroxisome]. MAR03020, encoded by ABCD1.
- 12,15,18,21-tetracosatetraenoyl-CoA [cytosol] <=> 12,15,18,21-tetracosatetraenoyl-CoA [peroxisome]. MAR03021, encoded by ABCD1.
- hexacosanoyl-CoA [cytosol] <=> hexacosanoyl-CoA [peroxisome]. MAR03022, encoded by ABCD1. PMID 18757502.
- hexacosenoyl-CoA [cytosol] => hexacosenoyl-CoA [peroxisome]. MAR03023, encoded by ABCD1.
- (9Z,12Z,15Z,18Z,21Z)-tetracosapentaenoyl-CoA [cytosol] <=> (9Z,12Z,15Z,18Z,21Z)-tetracosapentaenoyl-CoA [peroxisome]. MAR03024, encoded by ABCD1.
- (9Z,12Z,15Z,18Z)-tetracosatetraenoyl-CoA [cytosol] <=> (9Z,12Z,15Z,18Z)-tetracosatetraenoyl-CoA [peroxisome]. MAR03025, encoded by ABCD1.
- ADP [cytosol] + AMP [peroxisome] <=> ADP [peroxisome] + AMP [cytosol]. MAR03473, encoded by SLC25A17. PMID 12445829, 16756494, 22185573.
- H2O2 [cytosol] <=> H2O2 [peroxisome]. MAR03947, no gene assigned.
- hydroxypyruvate [cytosol] <=> hydroxypyruvate [peroxisome]. MAR04469, no gene assigned.
- H2O [cytosol] <=> H2O [peroxisome]. MAR04890, no gene assigned. PMID 3888072, 4684694.
- O2 [cytosol] <=> O2 [peroxisome]. MAR04900, no gene assigned.
- ADP [cytosol] + ATP [peroxisome] <=> ADP [peroxisome] + ATP [cytosol]. ATP:ADP phosphatransferase, encoded by NME3 or NME4 or NME7 or AK9 or NME6 or NME1 or NME2. PMID 1459, 18406340, 8132483, 14598172.
- CO2 [cytosol] <=> CO2 [peroxisome]. MAR04924, no gene assigned. PMID 3888072, 911815.
- formyl-CoA [cytosol] <=> formyl-CoA [peroxisome]. MAR04945, no gene assigned. PMID 11300510, 16171773, 18288723, 3768436, 911815.
- H+ [cytosol] + Pi [cytosol] <=> H+ [peroxisome] + Pi [peroxisome]. MAR05344, no gene assigned. PMID 8691743.
- PPi [cytosol] <=> PPi [peroxisome]. MAR05346, no gene assigned. PMID 3031070, 6253473.
- Na+ [cytosol] <=> Na+ [peroxisome]. MAR05453, no gene assigned.
- spermidine [cytosol] <=> spermidine [peroxisome]. MAR06937, no gene assigned.
- acylglycerone-phosphate [cytosol] <=> acylglycerone-phosphate [peroxisome]. MAR07590, no gene assigned.
- alkyl-glycerone-3-phosphate [cytosol] <=> alkyl-glycerone-3-phosphate [peroxisome]. MAR07596, no gene assigned.
- glyoxalate [cytosol] <=> glyoxalate [peroxisome]. MAR07707, no gene assigned.
- NADP+ [peroxisome] => NADP+ [cytosol]. MAR07777, no gene assigned.
- NADPH [cytosol] => NADPH [peroxisome]. MAR07779, no gene assigned.
- 1-piperideine-6-carboxylate [cytosol] <=> 1-piperideine-6-carboxylate [peroxisome]. MAR08020, no gene assigned.
- acetaldehyde [cytosol] <=> acetaldehyde [peroxisome]. MAR08359, no gene assigned.
- O2- [cytosol] <=> O2- [peroxisome]. MAR08414, no gene assigned.
- ethanol [cytosol] <=> ethanol [peroxisome]. MAR08756, no gene assigned.
- urate [peroxisome] => urate [cytosol]. MAR08860, no gene assigned.
- NH3 [cytosol] <=> NH3 [peroxisome]. MAR08926, no gene assigned.
- D-arginine [cytosol] <=> D-arginine [peroxisome]. MAR09181, no gene assigned.
- OAA [peroxisome] <=> OAA [cytosol]. MAR09680, no gene assigned.
- H+ [cytosol] + OAA [cytosol] <=> H+ [extracellular] + OAA [extracellular]. Transport of Oxaloacetate, Proton Symport, no gene assigned. PMID 10722937.
- NADPH [cytosol] => NADPH [nucleus]. MAR09017, no gene assigned.
- acetyl-CoA [cytosol] <=> acetyl-CoA [nucleus]. MAR01090, no gene assigned.
- H+ [cytosol] <=> H+ [nucleus]. MAR01095, no gene assigned.
- deamido-NAD [cytosol] <=> deamido-NAD [nucleus]. MAR04274, no gene assigned.
- NH3 [cytosol] <=> NH3 [nucleus]. MAR04277, no gene assigned.
- CMP-N-acetylneuraminate [cytosol] <=> CMP-N-acetylneuraminate [nucleus]. MAR04535, encoded by SLC35A1.
- 4alpha-hydroxytetrahydrobiopterin [cytosol] <=> 4alpha-hydroxytetrahydrobiopterin [nucleus]. MAR04538, no gene assigned.
- H2O [cytosol] <=> H2O [nucleus]. MAR04893, no gene assigned.
- O2 [cytosol] <=> O2 [nucleus]. MAR04904, no gene assigned.
- CoA [cytosol] <=> CoA [nucleus]. MAR04916, no gene assigned. PMID 14598172.
- PPi [cytosol] <=> PPi [nucleus]. MAR05422, no gene assigned.
- CTP [cytosol] <=> CTP [nucleus]. MAR05423, no gene assigned.
- thioredoxin [cytosol] <=> thioredoxin [nucleus]. MAR06617, no gene assigned.
- oxidized thioredoxin [cytosol] <=> oxidized thioredoxin [nucleus]. MAR06619, no gene assigned.
- 5-pp-inspP5 [cytosol] <=> 5-pp-inspP5 [nucleus]. MAR07653, no gene assigned.
- biocytin [cytosol] <=> biocytin [nucleus]. MAR07664, no gene assigned.
- AMP [cytosol] <=> AMP [nucleus]. MAR07712, no gene assigned.
- H2O2 [cytosol] <=> H2O2 [nucleus]. MAR07763, no gene assigned.
- Pi [cytosol] <=> Pi [nucleus]. MAR07764, no gene assigned.
- SAM [cytosol] <=> SAM [nucleus]. MAR07765, no gene assigned.
- SAH [cytosol] <=> SAH [nucleus]. MAR07767, no gene assigned.
- NAD+ [cytosol] <=> NAD+ [nucleus]. MAR07773, no gene assigned.
- ATP [cytosol] <=> ATP [nucleus]. MAR07786, no gene assigned.
- GTP [cytosol] <=> GTP [nucleus]. MAR07792, no gene assigned.
- dITP [cytosol] <=> dITP [nucleus]. MAR07855, no gene assigned.
- dTTP [cytosol] <=> dTTP [nucleus]. MAR07857, no gene assigned.
- dATP [cytosol] <=> dATP [nucleus]. MAR07861, no gene assigned.
- dIDP [cytosol] <=> dIDP [nucleus]. MAR07877, no gene assigned.
- [protein]-N6,N6,N6-trimethyl-L-lysine [nucleus] => [protein]-N6,N6,N6-trimethyl-L-lysine [endoplasmic reticulum]. MAR08028, no gene assigned.
- cGMP [cytosol] <=> cGMP [nucleus]. MAR08082, no gene assigned.
- O2- [cytosol] <=> O2- [nucleus]. MAR08412, no gene assigned.
- nicotinamide D-ribonucleotide [cytosol] <=> nicotinamide D-ribonucleotide [nucleus]. MAR08789, no gene assigned.
- PI pool [cytosol] <=> PI pool [nucleus]. MAR08828, no gene assigned.
- phosphatidylinositol-4,5-bisphosphate [cytosol] <=> phosphatidylinositol-4,5-bisphosphate [nucleus]. MAR08837, no gene assigned.
- 1-phosphatidyl-1D-myo-inositol-4-phosphate [cytosol] <=> 1-phosphatidyl-1D-myo-inositol-4-phosphate [nucleus]. MAR08838, no gene assigned.
- 1D-myo-inositol-1,3,4,5,6-pentakisphosphate [cytosol] <=> 1D-myo-inositol-1,3,4,5,6-pentakisphosphate [nucleus]. MAR08839, no gene assigned.
- 1D-myo-inositol-1,3,4,6-tetrakisphosphate [cytosol] <=> 1D-myo-inositol-1,3,4,6-tetrakisphosphate [nucleus]. MAR08840, no gene assigned.
- 1D-myo-inositol-1,4-bisphosphate [cytosol] <=> 1D-myo-inositol-1,4-bisphosphate [nucleus]. MAR08841, no gene assigned.
- myo-inositol-hexakisphosphate [cytosol] <=> myo-inositol-hexakisphosphate [nucleus]. MAR08843, no gene assigned.
- 1D-myo-inositol-bisdiphosphate-tetrakisphosphate [cytosol] <=> 1D-myo-inositol-bisdiphosphate-tetrakisphosphate [nucleus]. MAR08844, no gene assigned.
- triphosphate [cytosol] <=> triphosphate [nucleus]. MAR08845, no gene assigned.
- tetrahydrobiopterin [nucleus] <=> tetrahydrobiopterin [cytosol]. MAR09673, no gene assigned.
- tetrahydrobiopterin [cytosol] <=> tetrahydrobiopterin [extracellular]. Transport of 5,6,7,8-Tetrahydrobiopterin, no gene assigned. PMID 24870542.
- 1,2-diacylglycerol-LD-TAG pool [nucleus] => 1,2-diacylglycerol-LD-TAG pool [cytosol]. MAR09674, no gene assigned.
- 1,2-diacylglycerol-LD-TAG pool [extracellular] <=> 1,2-diacylglycerol-LD-TAG pool [cytosol]. Diacylglycerol Transport (EC 2.7.1.107), no gene assigned.
- se-adenosylselenomethionine [cytosol] <=> se-adenosylselenomethionine [nucleus]. MAR08638, no gene assigned.
- se-adenosyl-L-selenohomocysteine [cytosol] <=> se-adenosyl-L-selenohomocysteine [nucleus]. MAR08642, no gene assigned.
- D-glucitol [cytosol] <=> D-glucitol [lysosome]. MAR04314, encoded by ARCN1 or COPE or COPB1 or COPG2 or COPG1 or COPB2.
- NADPH [cytosol] => NADPH [lysosome]. MAR09016, no gene assigned.
- ADP [cytosol] => ADP [lysosome]. MAR09018, no gene assigned.
- D-galactosyl-N-acylsphingosine [cytosol] <=> D-galactosyl-N-acylsphingosine [lysosome]. MAR00791, no gene assigned.
- SM pool [cytosol] <=> SM pool [lysosome]. MAR00796, no gene assigned.
- SM pool [lysosome] => SM pool [endoplasmic reticulum]. MAR05249, no gene assigned.
- SM pool [cytosol] <=> SM pool [endoplasmic reticulum]. MAR00771, no gene assigned.
- sphingosine [cytosol] <=> sphingosine [lysosome]. MAR00798, no gene assigned.
- globotriaosylceramide [cytosol] <=> globotriaosylceramide [lysosome]. MAR00802, no gene assigned.
- GM1 [cytosol] <=> GM1 [lysosome]. MAR00831, no gene assigned.
- psychosine [cytosol] <=> psychosine [lysosome]. MAR00913, no gene assigned.
- PAPS [cytosol] <=> PAPS [lysosome]. MAR00929, no gene assigned.
- estrone [cytosol] <=> estrone [lysosome]. MAR02040, no gene assigned.
- 4-hydroxy-17beta-estradiol [cytosol] <=> 4-hydroxy-17beta-estradiol [lysosome]. MAR02087, no gene assigned.
- 17beta-estradiol-3,4-semiquinone [cytosol] <=> 17beta-estradiol-3,4-semiquinone [lysosome]. MAR02090, no gene assigned.
- 17beta-estradiol-2,3-semiquinone [cytosol] <=> 17beta-estradiol-2,3-semiquinone [lysosome]. MAR02101, no gene assigned.
- chitobiose [extracellular] => chitobiose [lysosome]. MAR03987, no gene assigned. PMID 17267599.
- H2O [cytosol] => H2O [lysosome]. MAR04887, no gene assigned. PMID 3888072, 4684694.
- O2 [cytosol] <=> O2 [lysosome]. MAR04903, no gene assigned.
- ADP [lysosome] + ATP [cytosol] => ADP [cytosol] + ATP [lysosome]. ATP:ADP phosphatransferase, encoded by NME3 or NME4 or NME7 or AK9 or NME6 or NME1 or NME2. PMID 1459, 18406340, 8132483, 14598172.
- N-acetylglucosamine [lysosome] => N-acetylglucosamine [cytosol]. MAR04962, no gene assigned. PMID 3988731, 6706970, 7050120.
- N-acetylglucosamine [cytosol] <=> N-acetylglucosamine [endoplasmic reticulum]. MAR04960, no gene assigned. PMID 3988731, 6706970, 7050120.
- N-acetylglucosamine [lysosome] <=> N-acetylglucosamine [endoplasmic reticulum]. MAR04961, no gene assigned. PMID 3988731, 6706970, 7050120.
- Pi [lysosome] => Pi [cytosol]. MAR05047, encoded by SLC25A19. PMID 8691743.
- arginine [lysosome] => arginine [cytosol]. MAR05048, encoded by SLC36A1. PMID 17466261, 7718542, 10049700, 10072483, 10391915, 10574970, 11004451, 11311135, 11389679, 11557028, 11564694, 11742812, 11827462, 12117417, 12824232, 14574404, 14770310, 7690540, 9751058, 9759917, 12883891, 16288981, 1904693, 4424190, 6432599, 9868191, 15465786, 16082501.
- asparagine [lysosome] => asparagine [cytosol]. MAR05049, encoded by SLC36A1. PMID 11452978.
- aspartate [lysosome] => aspartate [cytosol]. MAR05050, encoded by SLC36A1.
- cysteine [lysosome] => cysteine [cytosol]. MAR05051, encoded by SLC36A1. PMID 911815.
- glutamine [lysosome] => glutamine [cytosol]. MAR05052, encoded by SLC36A1. PMID 11311135, 11742806, 15280038, 16785209, 9829974.
- glycine [lysosome] => glycine [cytosol]. MAR05053, encoded by SLC36A1. PMID 16171773, 911815.
- histidine [lysosome] => histidine [cytosol]. MAR05054, encoded by SLC36A1. PMID 14770310, 11004451, 15465786, 16082501, 17466261, 7718542, 10049700, 10072483, 10391915, 10574970, 11311135, 11389679, 11557028, 11564694, 11742812, 11827462, 12117417, 12824232, 14574404, 7690540, 9751058, 9759917, 12883891, 16288981, 1904693, 4424190, 6432599, 9868191.
- leucine [lysosome] => leucine [cytosol]. MAR05055, encoded by SLC36A1. PMID 911815, 12930836, 16288981.
- lysine [lysosome] => lysine [cytosol]. MAR05056, encoded by SLC36A1. PMID 17466261, 7718542, 10049700, 10072483, 10391915, 10574970, 11004451, 11311135, 11389679, 11557028, 11564694, 11742812, 11827462, 12117417, 12824232, 14574404, 14770310, 7690540, 9751058, 9759917, 12883891, 16288981, 1904693, 4424190, 6432599, 9868191, 15465786, 16082501.
- methionine [lysosome] => methionine [cytosol]. MAR05057, encoded by SLC36A1. PMID 12930836, 16288981, 911815, 10049700, 10574970, 11389679, 11557028, 11564694, 12824232, 14574404.
- phenylalanine [lysosome] => phenylalanine [cytosol]. MAR05058, encoded by SLC36A1. PMID 10049700, 10574970, 11389679, 11557028, 11564694, 12824232, 14574404.
- proline [lysosome] => proline [cytosol]. MAR05059, encoded by SLC36A1. PMID 11004451, 911815.
- serine [lysosome] => serine [cytosol]. MAR05060, encoded by SLC36A1. PMID 11004451, 911815.
- tryptophan [lysosome] => tryptophan [cytosol]. MAR05061, encoded by SLC36A1.
- tyrosine [lysosome] => tyrosine [cytosol]. MAR05062, encoded by OCA2 or SLC36A1. PMID 12930836, 16288981, 911815, 10049700, 10574970, 11389679, 11557028, 11564694, 12824232, 14574404.
- valine [lysosome] => valine [cytosol]. MAR05063, encoded by SLC36A1.
- alanine [lysosome] => alanine [cytosol]. MAR05064, encoded by SLC36A1. PMID 4684694, 911815.
- isoleucine [lysosome] => isoleucine [cytosol]. MAR05065, encoded by SLC36A1. PMID 11004451, 11078698, 11311135, 11742806, 16785209, 911815.
- threonine [lysosome] => threonine [cytosol]. MAR05066, encoded by SLC36A1. PMID 911815.
- glutamate [lysosome] => glutamate [cytosol]. MAR05067, encoded by SLC36A1.
- GM2A [cytosol] => GM2A [lysosome]. MAR05226, no gene assigned.
- apocytochrome-C [cytosol] => apocytochrome-C [lysosome]. MAR05228, no gene assigned.
- LPL [cytosol] => LPL [lysosome]. MAR05230, no gene assigned.
- [protein]-L-serine [cytosol] <=> [protein]-L-serine [lysosome]. MAR07199, no gene assigned.
- [protein]-L-serine [lysosome] <=> [protein]-L-serine [endoplasmic reticulum]. MAR07198, no gene assigned.
- [protein]-L-serine [Golgi apparatus] <=> [protein]-L-serine [lysosome]. MAR07432, no gene assigned.
- D-xylose [lysosome] => D-xylose [cytosol]. MAR07252, no gene assigned.
- D-xylose [cytosol] <=> D-xylose [extracellular]. MAR08867, encoded by SLC2A3.
- [protein]-L-asparagine [cytosol] <=> [protein]-L-asparagine [lysosome]. MAR07283, no gene assigned.
- [protein]-L-asparagine [lysosome] <=> [protein]-L-asparagine [endoplasmic reticulum]. MAR07284, no gene assigned.
- mannose [lysosome] => mannose [cytosol]. MAR07430, no gene assigned.
- mannose [cytosol] <=> mannose [extracellular]. MAR04973, encoded by SLC2A3 or SLC2A1 or SLC2A2. PMID 12750891.
- mannose [extracellular] + Na+ [extracellular] => mannose [cytosol] + Na+ [cytosol]. MAR04975, encoded by SLC5A9.
- UDP-N-acetyl-D-galactosamine [cytosol] <=> UDP-N-acetyl-D-galactosamine [lysosome]. MAR07470, no gene assigned.
- adenine [cytosol] <=> adenine [lysosome]. MAR07710, encoded by SLC29A3.
- AMP [cytosol] <=> AMP [lysosome]. MAR07711, no gene assigned.
- CMP [cytosol] <=> CMP [lysosome]. MAR07720, no gene assigned.
- dTMP [cytosol] <=> dTMP [lysosome]. MAR07724, no gene assigned.
- CoA [cytosol] <=> CoA [lysosome]. MAR07730, no gene assigned.
- dephospho-CoA [cytosol] <=> dephospho-CoA [lysosome]. MAR07732, no gene assigned.
- H2O2 [cytosol] <=> H2O2 [lysosome]. MAR07762, no gene assigned.
- ATP [cytosol] + 3 H+ [cytosol] + H2O [cytosol] => ADP [cytosol] + 4 H+ [lysosome] + Pi [cytosol]. MAR07799, encoded by ATP6V0A1 or ATP6V1H or ATP6AP1 or ATP6V0A4 or TCIRG1 or ATP6V0B or ATP6V0D2 or ATP6V0D1 or ATP6V0A2 or ATP6V0C.
- de-Fuc form of PA6 [extracellular] => de-Fuc form of PA6 [lysosome]. MAR07907, no gene assigned.
- 10-formyl-THF [cytosol] <=> 10-formyl-THF [lysosome]. MAR07927, no gene assigned.
- pentaglutamyl-folate(DHF) [cytosol] => pentaglutamyl-folate(DHF) [lysosome]. MAR08118, no gene assigned.
- dihydrofolate [cytosol] <=> dihydrofolate [lysosome]. MAR08131, no gene assigned.
- beta-GalNAc-globoside [cytosol] <=> beta-GalNAc-globoside [lysosome]. MAR08196, no gene assigned.
- alpha-GalNAc-globoside [cytosol] <=> alpha-GalNAc-globoside [lysosome]. MAR08200, no gene assigned.
- globoside [cytosol] <=> globoside [lysosome]. MAR08203, no gene assigned.
- sulfatide galactocerebroside [cytosol] <=> sulfatide galactocerebroside [lysosome]. MAR08208, no gene assigned.